One subsystem of AGORA2 Erysipelotrichaceae nov ERR171269, a genome-scale metabolic model of Erysipelotrichaceae nov ERR171269, version 2.01: 4 reactions and 3 genes.

1. Myo-Inositol 1-Phosphatase, EC 3.1.3.25
   H2O + 1D-myo-inositol 1-phosphate(2-) → myo-inositol + phosphate  (cytosol)
   Genes: ERR171269.contigs.RAST.CDS.1493

2. inositol 2 dehydrogenase, EC 1.1.1.18
   myo-inositol + NAD+ → 2-Inosose + H+ + NADH  (cytosol)
   Genes: ERR171269.contigs.RAST.CDS.779 or ERR171269.contigs.RAST.CDS.1693

3. Myo-Inositol 3-Phosphatase, EC 3.1.3.25
   H2O + 1D-myo-inositol 3-phosphate(2-) → myo-inositol + phosphate  (cytosol)
   Genes: ERR171269.contigs.RAST.CDS.1493

4. Myo-Inositol 4-Phosphatase, EC 3.1.3.25
   H2O + 1D-myo-inositol 4-phosphate(2-) → myo-inositol + phosphate  (cytosol)
   Genes: ERR171269.contigs.RAST.CDS.1493

Genes: ERR171269.contigs.RAST.CDS.779, ERR171269.contigs.RAST.CDS.1693, ERR171269.contigs.RAST.CDS.1493

Subsystem: Inositol phosphate metabolism